Lipopolysaccharide biosynthesis in Bdellovibrio bacteriovorus HD100
Subsystem of AGORA2 Bdellovibrio bacteriovorus HD100, a genome-scale metabolic model of Bdellovibrio bacteriovorus HD100, version 2.01. It holds 31 reactions and 14 genes.

1. 3-deoxy-D-manno-octulosonic-acid 8-phosphate synthease, reversible, EC 2.5.1.55
   D-Arabinose 5-phosphate + H2O + Phosphoenolpyruvate ⇌ 3-Deoxy-D-manno-octulosonate 8-phosphate + phosphate  (cytosol)
   Genes: kdsA [BD_RS10310]

2. 3-deoxy-manno-octulosonate-8-phosphatase, EC 3.1.3.45
   H2O + 3-Deoxy-D-manno-octulosonate 8-phosphate → 3-Deoxy-D-manno-2-octulosonate + phosphate  (cytosol)
   Genes: BD_RS03785

3. 3-deoxy-manno-octulosonate cytidylyltransferase, EC 2.7.7.38
   CTP + 3-Deoxy-D-manno-2-octulosonate → CMP-3-deoxy-D-manno-octulosonate + Diphosphate  (cytosol)
   Genes: kdsB [BD_RS03685]

4. 3-deoxy-D-manno-octulosonic acid transferase, EC 2.4.99.13
   CMP-3-deoxy-D-manno-octulosonate + KDO-lipid IV(A) ⇌ CMP + H+ + KDO(2)-lipid IV(A)  (cytosol)

5. Endotoxin Synthesis (lauroyl transferase), EC 2.3.1.-
   Dodecanoyl-ACP (n-C12:0ACP) + KDO(2)-lipid IV(A) → acyl carrier protein + KDO(2)-lipid IV(A) with laurate  (cytosol)
   Genes: BD_RS06795

6. Endotoxin Synthesis (myristoyl transferase), EC 2.3.1.-
   KDO(2)-lipid IV(A) with laurate + Myristoyl-ACP (n-C14:0ACP) → acyl carrier protein + KDO(2)-lipid (A)  (cytosol)

7. heptosyltransferase I (LPS core synthesis), EC 2.4.1.-
   ADP-L-glycero-D-manno-heptose + KDO(2)-lipid (A) → ADP + H+ + heptosyl-kdo2-lipidA  (cytosol)

8. heptosyltransferase II (LPS core synthesis), EC 2.4.1.-
   ADP-L-glycero-D-manno-heptose + heptosyl-kdo2-lipidA → ADP + H+ + heptosyl-heptosyl-kdo2-lipidA  (cytosol)
   Genes: BD_RS06815 or BD_RS03160 or BD_RS10825

9. LPS heptose kinase I (LPS core synthesis), EC 2.7.1.166
   ATP + heptosyl-heptosyl-kdo2-lipidA → ADP + H+ + phospho-heptosyl-heptosyl-kdo2-lipidA  (cytosol)

10. heptosyltransferase III (LPS core synthesis), EC 2.4.1.-
   ADP-L-glycero-D-manno-heptose + phospho-heptosyl-heptosyl-kdo2-lipidA → ADP + H+ + heptosyl-phospho-heptosyl-heptosyl-kdo2-lipidA  (cytosol)

11. LPS heptose kinase II (LPS core synthesis), EC 2.7.1.167
   ATP + heptosyl-phospho-heptosyl-heptosyl-kdo2-lipidA → ADP + H+ + phospho-heptosyl-phospho-heptosyl-heptosyl-kdo2-lipidA  (cytosol)

12. 3-deoxy-D-manno-octulosonic acid transferase III (LPS core biosynthesis), EC 2.4.99.12
   CMP-3-deoxy-D-manno-octulosonate + phospho-heptosyl-phospho-heptosyl-heptosyl-kdo2-lipidA → CMP + H+ + kdo-phospho-heptosyl-phospho-heptosyl-heptosyl-kdo2-lipidA  (cytosol)

13. rhamnosyltransferase I (LPS core biosynthesis), EC 2.4.1.-
   dTDP-L-rhamnose + kdo-phospho-heptosyl-phospho-heptosyl-heptosyl-kdo2-lipidA → dTDP + H+ + inner core oligosaccharide lipid A (E coli)  (cytosol)

14. glucosyltransferase I (LPS core synthesis), EC 2.4.1.-
   inner core oligosaccharide lipid A (E coli) + UDPglucose → glucosyl-inner core oligosaccharide lipid A + H+ + UDP  (cytosol)

15. galactosyltransferase I (LPS core synthesis), EC 2.4.1.-
   glucosyl-inner core oligosaccharide lipid A + UDPglucose → galactosyl-glucosyl-inner core oligosaccharide lipid A + H+ + UDP  (cytosol)

16. glucosyltransferase II (LPS core synthesis), EC 2.4.1.-
   galactosyl-glucosyl-inner core oligosaccharide lipid A + UDPglucose → glucosyl-galactosyl-glucosyl-inner core oligosaccharide lipid A + H+ + UDP  (cytosol)

17. glucosyltransferase III (LPS core synthesis), EC 2.4.1.-
   glucosyl-galactosyl-glucosyl-inner core oligosaccharide lipid A + UDPglucose → glucosyl-glucosyl-galactosyl-glucosyl-inner core oligosaccharide lipid A + H+ + UDP  (cytosol)

18. heptosyltransferase IV (LPS core synthesis), EC 2.4.1.56
   ADP-L-glycero-D-manno-heptose + glucosyl-glucosyl-galactosyl-glucosyl-inner core oligosaccharide lipid A → ADP + core oligosaccharide lipid A + H+  (cytosol)

19. 3-deoxy-D-manno-octulosonic acid transferase, EC 2.4.99.12
   CMP-3-deoxy-D-manno-octulosonate + 2,3,23-Tetrakis(beta-hydroxymyristoyl)-D-glucosaminyl-1,6-beta-D-glucosamine 1,4-bisphosphate → CMP + H+ + KDO-lipid IV(A)  (cytosol)

20. 3-Deoxy-D-manno-octulosonate synthase, EC 4.1.2.23
   D-Arabinose + Pyruvate → 3-Deoxy-D-manno-2-octulosonate  (cytosol)

21. sedoheptulose 7-phosphate isomerase (reversible), EC 5.3.1.-
   Sedoheptulose 7-phosphate ⇌ D-Glycero-D-manno-heptose 7-phosphate  (cytosol)

22. D-glycero-D-manno-heptose 7-phosphate kinase, EC 2.7.1.167, 2.7.7.70
   ATP + D-Glycero-D-manno-heptose 7-phosphate → ADP + D-Glycero-D-manno-heptose 1,7-bisphosphate + H+  (cytosol)

23. D-glycero-D-manno-heptose 1,7-bisphosphate phosphatase, EC 3.1.3.82, 3.1.3.83
   D-Glycero-D-manno-heptose 1,7-bisphosphate + H2O → D-Glycero-D-manno-heptose 1-phosphate + phosphate  (cytosol)
   Genes: BD_RS13475

24. D-glycero-D-manno-hepose 1-phosphate adenyltransferase, EC 2.7.1.167, 2.7.7.70
   ATP + D-Glycero-D-manno-heptose 1-phosphate + H+ → ADP-D-glycero-D-manno-heptose + Diphosphate  (cytosol)

25. ADP-D-glycero-D-manno-heptose epimerase, EC 5.1.3.20
   ADP-D-glycero-D-manno-heptose → ADP-L-glycero-D-manno-heptose  (cytosol)
   Genes: rfaD [BD_RS16185]

26. dTDP-4-dehydrorhamnose reductase, reversible, EC 1.1.1.133
   dTDP-4-dehydro-6-deoxy-L-mannose(2-) + H+ + NADPH ⇌ dTDP-L-rhamnose + NADP+  (cytosol)

27. UDP-3-O-acetylglucosamine deacetylase, EC 3.5.1.108
   H2O + UDP-3-O-(3-hydroxytetradecanoyl)-N-acetylglucosamine → Acetate + UDP-3-O-(3-hydroxytetradecanoyl)-D-glucosamine  (cytosol)
   Genes: lpxC [BD_RS11340]

28. UDP-3-O-(3-hydroxymyristoyl)glucosamine acyltransferase, EC 2.3.1.191
   (R)-3-Hydroxytetradecanoyl-[acyl-carrier protein] + UDP-3-O-(3-hydroxytetradecanoyl)-D-glucosamine → acyl carrier protein + H+ + UDP-2,3-bis(3-hydroxytetradecanoyl)glucosamine  (cytosol)
   Genes: lpxD [BD_RS04395]

29. Lipid A disaccaride synthase, EC 2.4.1.182
   2,3-Bis(3-hydroxytetradecanoyl)-beta-D-glucosaminyl 1-phosphate + UDP-2,3-bis(3-hydroxytetradecanoyl)glucosamine → H+ + Lipid A Disaccharide + UDP  (cytosol)
   Genes: lpxB [BD_RS06785]

30. Tetraacyldisaccharide 4kinase, EC 2.7.1.130
   ATP + Lipid A Disaccharide → ADP + H+ + 2,3,23-Tetrakis(beta-hydroxymyristoyl)-D-glucosaminyl-1,6-beta-D-glucosamine 1,4-bisphosphate  (cytosol)
   Genes: lpxK [BD_RS06790]

31. UDP-sugar hydrolase, EC 3.6.1.45
   H2O + UDP-2,3-bis(3-hydroxytetradecanoyl)glucosamine → 2 H+ + 2,3-Bis(3-hydroxytetradecanoyl)-beta-D-glucosaminyl 1-phosphate + UMP  (cytosol)
   Genes: BD_RS14605